One subsystem of carve_LBmedium_gram_Btheta (inestm28/BioinformaticsDissertation2022), a genome-scale metabolic model of an organism or community that the file does not name: 4 reactions and 5 genes.
The model file names no subsystems; reactions are grouped by the subsystem or pathway that their identifiers have in BiGG, VMH, KEGG or MetaCyc, so a group may be only a fragment of its pathway.

reaction | equation | compartment | EC | gene rule | PMID
Malic enzyme (NADP) | L-Malate + NADP+ → CO2 + NADPH + Pyruvate | cytosol | 1.1.1.40 | WP_008766293.1 | -
Inorganic diphosphatase | H2O + Diphosphate → H+ + 2 Phosphate | cytosol | 3.6.1.1 | WP_008764237.1 or WP_011109215.1 or WP_061473548.1 | -
Inorganic triphosphatase | H2O + Inorganic triphosphate → H+ + Phosphate + Diphosphate | cytosol | 3.6.1.25 | WP_008764237.1 or WP_061473548.1 | -
Phosphoenolpyruvate carboxykinase | ATP + Oxaloacetate → ADP + CO2 + Phosphoenolpyruvate | cytosol | 4.1.1.49 | WP_008761973.1 | -

Subsystem: Anaplerotic Reactions